GCA_003697165.2 (dienerlab/2026_strain_course): itaconate degradation
Organism: an organism or community that the file does not name
4 reactions and 4 genes.

1. Succinate:CoA ligase (GDP-forming) (rxn00306_c0), EC 6.2.1.4
   CoA + GTP + Succinate -> Phosphate + GDP + Succinyl-CoA  (cytosol)
   Genes: (CP033092_2_3125 or CP033092_2_4218) and (CP033092_2_3126 or CP033092_2_4219)

2. Succinate:CoA ligase (IDP-forming) (rxn00520_c0), EC 6.2.1.4
   CoA + Succinate + ITP -> Phosphate + Succinyl-CoA + IDP  (cytosol)
   Genes: (CP033092_2_3125 or CP033092_2_4218) and (CP033092_2_3126 or CP033092_2_4219)

3. Itaconate:CoA ligase (IDP-forming) (rxn01733_c0), EC 6.2.1.4
   H+ + CoA + ITP + Itaconate <-> Phosphate + IDP + Itaconyl-CoA  (cytosol)
   Genes: (CP033092_2_3125 or CP033092_2_4218) and (CP033092_2_3126 or CP033092_2_4219)

4. Itaconate:CoA ligase (GDP-forming) (rxn01732_c0), EC 6.2.1.4
   H+ + CoA + GTP + Itaconate <-> Phosphate + GDP + Itaconyl-CoA  (cytosol)
   Genes: (CP033092_2_3125 or CP033092_2_4218) and (CP033092_2_3126 or CP033092_2_4219)